modelSCE_PH20 (edkerk/pcSecYeastSpecies): Reactions with no subsystem (part 33 of 132)
Organism: Saccharomyces cerevisiae S288C
21264 reactions and 874 genes.

reaction | equation | compartment | EC | gene rule | PMID
r_YER070W_subunit_degradation | 1154 H2O + 1154 ATP + YER070W_subunit -> 1154 H+ + 1154 phosphate + 58 L-glutamate + 28 L-methionine + 77 L-alanine + 32 L-glutamine + 1154 ADP + 50 L-aspartate + 50 L-glycine + 42 L-arginine + 43 L-asparagine + 64 L-serine + 14 L-cysteine + 17 L-histidine + 59 L-isoleucine + 43 L-proline + 58 L-threonine + 10 L-tryptophan + 43 L-tyrosine + 69 L-leucine + 53 L-lysine + 31 L-phenylalanine + 48 L-valine | cytoplasm | - | - | -
YER070W_Mature: YER070W_DSB Mature | YER070W_DSB -> YER070W_DSB_mature | Golgi | - | - | -
YER073W_folding_m: YER073W folding into m | YER073W_peptide -> YER073W_folding | mitochondrion | - | - | -
YER073W_misfold_m: YER073W Misfolding | YER073W_folding -> YER073W_misfolding | mitochondrion | - | - | -
YER073W_degradation_misfolding_m: YER073W Misfolding | YER073W_misfolding -> YER073W_subunit | mitochondrion | - | - | -
YER086W_folding_m: YER086W folding into m | YER086W_peptide -> YER086W_folding | mitochondrion | - | - | -
YER086W_misfold_m: YER086W Misfolding | YER086W_folding -> YER086W_misfolding | mitochondrion | - | - | -
YER086W_degradation_misfolding_m: YER086W Misfolding | YER086W_misfolding -> YER086W_subunit | mitochondrion | - | - | -
YER087W_folding_m: YER087W folding into m | YER087W_peptide -> YER087W_folding | mitochondrion | - | - | -
YER087W_misfold_m: YER087W Misfolding | YER087W_folding -> YER087W_misfolding | mitochondrion | - | - | -
YER087W_degradation_misfolding_m: YER087W Misfolding | YER087W_misfolding -> YER087W_subunit | mitochondrion | - | - | -
YER091C_misfold_ERAD_sec_Kar2p_complex: YER091C ERAD misfold sec Kar2p complex | 19 H2O + 19 ATP + YER091C -> 19 H+ + 19 phosphate + 19 ADP + YER091C_misf | endoplasmic reticulum | - | - | -
YER091C_ERAD2B | YER091C_misf -> YER091C_misf_G1 | endoplasmic reticulum | - | - | -
YER091C_ERAD3B: YER091C_ER no real function3 | YER091C_misf_G1 -> YER091C_misf_G2 | endoplasmic reticulum | - | - | -
YER091C_ERAD4B: YER091C_ER no real function4 | YER091C_misf_G2 -> YER091C_misf_G3 | endoplasmic reticulum | - | - | -
YER091C_ERAD5B: YER091C_GPImisfoldII | YER091C_misf_G3 -> YER091C_misf_G4 | endoplasmic reticulum | - | - | -
YER091C_ERADL_sec_Cue1p_Ubc6p_Ubc7p_Yos9p_Hrd1p_Hrd3p_Der1p_Usa1p_complex: YER091C_Survaliancecplx formation of misfoled protein_Yos9p_Hrd3p_Hrd1p_Usa1p_Der1p | YER091C_misf_G4 -> YER091C_misf_G5 | endoplasmic reticulum | - | - | -
YER091C_cycle_accumulation | YER091C_misf -> YER091C_misf2 | endoplasmic reticulum | - | - | -
YER091C_cycle_accumulation_sec_acc_Kar2p_complex: YER091C cycle accumulation sec acc kar2p complex | 190 H2O + 190 ATP + YER091C_misf2 -> 190 H+ + 190 phosphate + 190 ADP + YER091C_misfolding_acc | endoplasmic reticulum | - | - | -
YER091C_ERAD7C_sec_Dsk2p_Rad23p_Uba1p_complex: YER091C ERAD sec Dsk2p Rad23p Uba1p complex | YER091C_misf_G6 -> YER091C_misfolding | cytoplasm | - | - | -
YER091C_degradation_misfolding_c | YER091C_misfolding -> YER091C_subunit | cytoplasm | - | - | -
r_YER091C_subunit_degradation | 997 H2O + 997 ATP + YER091C_subunit -> 997 H+ + 997 phosphate + 53 L-glutamate + 10 L-methionine + 65 L-alanine + 30 L-glutamine + 997 ADP + 48 L-aspartate + 42 L-glycine + 33 L-arginine + 34 L-asparagine + 48 L-serine + 3 L-cysteine + 12 L-histidine + 46 L-isoleucine + 38 L-proline + 43 L-threonine + 9 L-tryptophan + 25 L-tyrosine + 69 L-leucine + 61 L-lysine + 38 L-phenylalanine + 61 L-valine | cytoplasm | - | - | -
YER091C_COPII_normal_ERGL1A_sec_Sec12p_Sar1p_Sec23p_Sec24p_Erv29p_Bet1p_Bos1p_complex: YER091C_s_COPII_normal_ERGL1A_sec_Sec12p_Sar1p_Sec23p_Sec24p_Erv29p_Bet1p_Bos1p_complex Pre budding complex forming for soluble proteins | H2O + GTP + YER091C -> H+ + phosphate + GDP + YER091C_COP_coated | endoplasmic reticulum | - | - | -
YER091C_Mature: YER091C Mature | YER091C -> YER091C_mature | Golgi | - | - | -
YER119C_misfold_ERAD_sec_Kar2p_complex: YER119C ERAD misfold sec Kar2p complex | 11 H2O + 11 ATP + YER119C -> 11 H+ + 11 phosphate + 11 ADP + YER119C_misf | endoplasmic reticulum | - | - | -
YER119C_ERAD2B | YER119C_misf -> YER119C_misf_G1 | endoplasmic reticulum | - | - | -
YER119C_ERAD3B: YER119C_ER no real function3 | YER119C_misf_G1 -> YER119C_misf_G2 | endoplasmic reticulum | - | - | -
YER119C_ERAD4B: YER119C_ER no real function4 | YER119C_misf_G2 -> YER119C_misf_G3 | endoplasmic reticulum | - | - | -
YER119C_ERAD5B: YER119C_GPImisfoldII | YER119C_misf_G3 -> YER119C_misf_G4 | endoplasmic reticulum | - | - | -
YER119C_ERADL_sec_Cue1p_Ubc6p_Ubc7p_Yos9p_Hrd1p_Hrd3p_Der1p_Usa1p_complex: YER119C_Survaliancecplx formation of misfoled protein_Yos9p_Hrd3p_Hrd1p_Usa1p_Der1p | YER119C_misf_G4 -> YER119C_misf_G5 | endoplasmic reticulum | - | - | -
YER119C_cycle_accumulation | YER119C_misf -> YER119C_misf2 | endoplasmic reticulum | - | - | -
YER119C_cycle_accumulation_sec_acc_Kar2p_complex: YER119C cycle accumulation sec acc kar2p complex | 110 H2O + 110 ATP + YER119C_misf2 -> 110 H+ + 110 phosphate + 110 ADP + YER119C_misfolding_acc | endoplasmic reticulum | - | - | -
YER119C_ERAD7C_sec_Dsk2p_Rad23p_Uba1p_complex: YER119C ERAD sec Dsk2p Rad23p Uba1p complex | YER119C_misf_G6 -> YER119C_misfolding | cytoplasm | - | - | -
YER119C_degradation_misfolding_c | YER119C_misfolding -> YER119C_subunit | cytoplasm | - | - | -
r_YER119C_subunit_degradation | 555 H2O + 555 ATP + YER119C_subunit -> 555 H+ + 555 phosphate + 13 L-glutamate + 14 L-methionine + 38 L-alanine + 12 L-glutamine + 555 ADP + 8 L-aspartate + 22 L-glycine + 15 L-arginine + 15 L-asparagine + 38 L-serine + 9 L-cysteine + 9 L-histidine + 50 L-isoleucine + 21 L-proline + 20 L-threonine + 3 L-tryptophan + 15 L-tyrosine + 58 L-leucine + 14 L-lysine + 21 L-phenylalanine + 33 L-valine | cytoplasm | - | - | -
YER119C_COPII_TransM_ERGL1B_sec_Sec12p_Sar1p_Sec23p_Sec24p_Bet1p_Bos1p_complex: YER119C_COPII_TransM_ERGL1B_sec_Sec12p_Sar1p_Sec23p_Sec24p_Bet1p_Bos1p_complex Pre budding complex forming for soluble proteins | H2O + GTP + YER119C -> H+ + phosphate + GDP + YER119C_COP_coated | endoplasmic reticulum | - | - | -
YER119C_Mature: YER119C Mature | YER119C -> YER119C_mature | Golgi | - | - | -
YER141W_folding_m: YER141W folding into m | YER141W_peptide -> YER141W_folding | mitochondrion | - | - | -
YER141W_misfold_m: YER141W Misfolding | YER141W_folding -> YER141W_misfolding | mitochondrion | - | - | -
YER141W_degradation_misfolding_m: YER141W Misfolding | YER141W_misfolding -> YER141W_subunit | mitochondrion | - | - | -
YER152C_folding_n: YER152C folding into n | YER152C_peptide -> YER152C_folding | nucleus | - | - | -
YER152C_misfold_n: YER152C Misfolding | YER152C_folding -> YER152C_misfolding | nucleus | - | - | -
YER152C_degradation_misfolding_n: YER152C Misfolding | YER152C_misfolding -> YER152C_subunit | nucleus | - | - | -
YER163C_folding_n: YER163C folding into n | YER163C_peptide -> YER163C_folding | nucleus | - | - | -
YER163C_misfold_n: YER163C Misfolding | YER163C_folding -> YER163C_misfolding | nucleus | - | - | -
YER163C_degradation_misfolding_n: YER163C Misfolding | YER163C_misfolding -> YER163C_subunit | nucleus | - | - | -
YER170W_folding_m: YER170W folding into m | YER170W_peptide -> YER170W_folding | mitochondrion | - | - | -
YER170W_misfold_m: YER170W Misfolding | YER170W_folding -> YER170W_misfolding | mitochondrion | - | - | -
YER170W_degradation_misfolding_m: YER170W Misfolding | YER170W_misfolding -> YER170W_subunit | mitochondrion | - | - | -
YER174C_folding_n: YER174C folding into n | YER174C_peptide -> YER174C_folding | nucleus | - | - | -
YER174C_misfold_n: YER174C Misfolding | YER174C_folding -> YER174C_misfolding | nucleus | - | - | -
YER174C_degradation_misfolding_n: YER174C Misfolding | YER174C_misfolding -> YER174C_subunit | nucleus | - | - | -
YER178W_folding_m: YER178W folding into m | YER178W_peptide -> YER178W_folding | mitochondrion | - | - | -
YER178W_misfold_m: YER178W Misfolding | YER178W_folding -> YER178W_misfolding | mitochondrion | - | - | -
YER178W_degradation_misfolding_m: YER178W Misfolding | YER178W_misfolding -> YER178W_subunit | mitochondrion | - | - | -
YER183C_folding_m: YER183C folding into m | YER183C_peptide -> YER183C_folding | mitochondrion | - | - | -
YER183C_misfold_m: YER183C Misfolding | YER183C_folding -> YER183C_misfolding | mitochondrion | - | - | -
YER183C_degradation_misfolding_m: YER183C Misfolding | YER183C_misfolding -> YER183C_subunit | mitochondrion | - | - | -
YFL001W_folding_n: YFL001W folding into n | YFL001W_peptide -> YFL001W_folding | nucleus | - | - | -
YFL001W_misfold_n: YFL001W Misfolding | YFL001W_folding -> YFL001W_misfolding | nucleus | - | - | -
YFL001W_degradation_misfolding_n: YFL001W Misfolding | YFL001W_misfolding -> YFL001W_subunit | nucleus | - | - | -
YFL011W_degradation_misfolding_c | YFL011W_misfolding -> YFL011W_subunit | cytoplasm | - | - | -
r_YFL011W_subunit_degradation | 709 H2O + 709 ATP + YFL011W_subunit -> 709 H+ + 709 phosphate + 21 L-glutamate + 19 L-methionine + 32 L-alanine + 15 L-glutamine + 709 ADP + 14 L-aspartate + 53 L-glycine + 25 L-arginine + 15 L-asparagine + 45 L-serine + 12 L-cysteine + 2 L-histidine + 50 L-isoleucine + 20 L-proline + 35 L-threonine + 13 L-tryptophan + 23 L-tyrosine + 41 L-leucine + 23 L-lysine + 41 L-phenylalanine + 48 L-valine | cytoplasm | - | - | -
YFL011W_GLNG_Golgi_N_linked_glycosylation_I_sec_Och1p_complex: YFL011W M8 GLNG Golgi N linked glycosylation I sec Och1p complex | GDP-alpha-D-mannose + YFL011W_M8 -> GDP + YFL011W_M8_GNG_G1 | Golgi | - | - | -
YFL011W_GLNG_Golgi_N_linked_glycosylation_II_sec_MPOLI_complex: YFL011W M8 GLNG Golgi N linked glycosylation II sec MPOLI complex | 9 GDP-alpha-D-mannose + YFL011W_M8_GNG_G1 -> 9 GDP + YFL011W_M8_GNG_G2 | Golgi | - | - | -
YFL011W_GLNG_Golgi_N_linked_glycosylation_III_sec_MPoLII_complex: YFL011W M8 GLNG Golgi N linked glycosylation III sec MPoLII complex | 30 GDP-alpha-D-mannose + YFL011W_M8_GNG_G2 -> 30 GDP + YFL011W_M8_GNG_G3 | Golgi | - | - | -
YFL011W_GLNG_Golgi_N_linked_glycosylation_II_sec_Mnn1p_Mnn2p_Mnn5p_complex: YFL011W M8 GLNG Golgi N linked glycosylation II sec Mnn1p Mnn2p Mnn5p complex | GDP-alpha-D-mannose + YFL011W_M8_GNG_G3 -> GDP + YFL011W_M8_GNG_G4 | Golgi | - | - | -
YFL011W_Mature: YFL011W_M8_GNG_G4 Mature | YFL011W_M8_GNG_G4 -> YFL011W_M8_GNG_G4_mature | Golgi | - | - | -
YFL017C_folding_n: YFL017C folding into n | YFL017C_peptide -> YFL017C_folding | nucleus | - | - | -
YFL017C_misfold_n: YFL017C Misfolding | YFL017C_folding -> YFL017C_misfolding | nucleus | - | - | -
YFL017C_degradation_misfolding_n: YFL017C Misfolding | YFL017C_misfolding -> YFL017C_subunit | nucleus | - | - | -
YFL018C_DSB_sec_BIP_NEFS_complex: YFL018C_DSB_PDI_BIP_NEFS_complex Formation of folding complex with Kar2ATP and disulfide bond formation | 12.5 H2O + 12.5 ATP + YFL018C -> 12.5 H+ + 12.5 phosphate + 12.5 ADP + YFL018C_Kar2ATPcplx | endoplasmic reticulum | - | - | -
YFL018C_ERAD7C_sec_Dsk2p_Rad23p_Uba1p_complex: YFL018C DSB ERAD sec Dsk2p Rad23p Uba1p complex | YFL018C_DSB_misf_G6 -> YFL018C_misfolding | cytoplasm | - | - | -
YFL018C_degradation_misfolding_c | YFL018C_misfolding -> YFL018C_subunit | cytoplasm | - | - | -
r_YFL018C_subunit_degradation | 648 H2O + 648 ATP + YFL018C_subunit -> 648 H+ + 648 phosphate + 38 L-glutamate + 10 L-methionine + 45 L-alanine + 13 L-glutamine + 648 ADP + 24 L-aspartate + 48 L-glycine + 17 L-arginine + 25 L-asparagine + 24 L-serine + 5 L-cysteine + 14 L-histidine + 40 L-isoleucine + 15 L-proline + 27 L-threonine + L-tryptophan + 10 L-tyrosine + 37 L-leucine + 47 L-lysine + 17 L-phenylalanine + 43 L-valine | cytoplasm | - | - | -
YFL018C_Mature: YFL018C_DSB Mature | YFL018C_DSB -> YFL018C_DSB_mature | Golgi | - | - | -
YFL030W_folding_m: YFL030W folding into m | YFL030W_peptide -> YFL030W_folding | mitochondrion | - | - | -
YFL030W_misfold_m: YFL030W Misfolding | YFL030W_folding -> YFL030W_misfolding | mitochondrion | - | - | -
YFL030W_degradation_misfolding_m: YFL030W Misfolding | YFL030W_misfolding -> YFL030W_subunit | mitochondrion | - | - | -
YFL054C_misfold_ERAD_sec_Kar2p_complex: YFL054C ERAD misfold sec Kar2p complex | 16 H2O + 16 ATP + YFL054C -> 16 H+ + 16 phosphate + 16 ADP + YFL054C_misf | endoplasmic reticulum | - | - | -
YFL054C_ERAD2B | YFL054C_misf -> YFL054C_misf_G1 | endoplasmic reticulum | - | - | -
YFL054C_ERAD3B: YFL054C_ER no real function3 | YFL054C_misf_G1 -> YFL054C_misf_G2 | endoplasmic reticulum | - | - | -
YFL054C_ERAD4B: YFL054C_ER no real function4 | YFL054C_misf_G2 -> YFL054C_misf_G3 | endoplasmic reticulum | - | - | -
YFL054C_ERAD5B: YFL054C_GPImisfoldII | YFL054C_misf_G3 -> YFL054C_misf_G4 | endoplasmic reticulum | - | - | -
YFL054C_ERADL_sec_Cue1p_Ubc6p_Ubc7p_Yos9p_Hrd1p_Hrd3p_Der1p_Usa1p_complex: YFL054C_Survaliancecplx formation of misfoled protein_Yos9p_Hrd3p_Hrd1p_Usa1p_Der1p | YFL054C_misf_G4 -> YFL054C_misf_G5 | endoplasmic reticulum | - | - | -
YFL054C_cycle_accumulation | YFL054C_misf -> YFL054C_misf2 | endoplasmic reticulum | - | - | -
YFL054C_cycle_accumulation_sec_acc_Kar2p_complex: YFL054C cycle accumulation sec acc kar2p complex | 160 H2O + 160 ATP + YFL054C_misf2 -> 160 H+ + 160 phosphate + 160 ADP + YFL054C_misfolding_acc | endoplasmic reticulum | - | - | -
YFL054C_ERAD7C_sec_Dsk2p_Rad23p_Uba1p_complex: YFL054C ERAD sec Dsk2p Rad23p Uba1p complex | YFL054C_misf_G6 -> YFL054C_misfolding | cytoplasm | - | - | -
YFL054C_degradation_misfolding_c | YFL054C_misfolding -> YFL054C_subunit | cytoplasm | - | - | -
r_YFL054C_subunit_degradation | 839 H2O + 839 ATP + YFL054C_subunit -> 839 H+ + 839 phosphate + 36 L-glutamate + 17 L-methionine + 48 L-alanine + 16 L-glutamine + 839 ADP + 29 L-aspartate + 64 L-glycine + 33 L-arginine + 38 L-asparagine + 65 L-serine + 4 L-cysteine + 11 L-histidine + 36 L-isoleucine + 35 L-proline + 41 L-threonine + 13 L-tryptophan + 20 L-tyrosine + 46 L-leucine + 36 L-lysine + 26 L-phenylalanine + 33 L-valine | cytoplasm | - | - | -
YFL054C_COPII_TransM_ERGL1B_sec_Sec12p_Sar1p_Sec23p_Sec24p_Bet1p_Bos1p_complex: YFL054C_COPII_TransM_ERGL1B_sec_Sec12p_Sar1p_Sec23p_Sec24p_Bet1p_Bos1p_complex Pre budding complex forming for soluble proteins | H2O + GTP + YFL054C -> H+ + phosphate + GDP + YFL054C_COP_coated | endoplasmic reticulum | - | - | -
YFL054C_Mature: YFL054C Mature | YFL054C -> YFL054C_mature | Golgi | - | - | -
YFL055W_misfold_ERAD_sec_Kar2p_complex: YFL055W ERAD misfold sec Kar2p complex | 14 H2O + 14 ATP + YFL055W -> 14 H+ + 14 phosphate + 14 ADP + YFL055W_misf | endoplasmic reticulum | - | - | -
YFL055W_ERAD2B | YFL055W_misf -> YFL055W_misf_G1 | endoplasmic reticulum | - | - | -
YFL055W_ERAD3B: YFL055W_ER no real function3 | YFL055W_misf_G1 -> YFL055W_misf_G2 | endoplasmic reticulum | - | - | -
YFL055W_ERAD4B: YFL055W_ER no real function4 | YFL055W_misf_G2 -> YFL055W_misf_G3 | endoplasmic reticulum | - | - | -
YFL055W_ERAD5B: YFL055W_GPImisfoldII | YFL055W_misf_G3 -> YFL055W_misf_G4 | endoplasmic reticulum | - | - | -
YFL055W_ERADL_sec_Cue1p_Ubc6p_Ubc7p_Yos9p_Hrd1p_Hrd3p_Der1p_Usa1p_complex: YFL055W_Survaliancecplx formation of misfoled protein_Yos9p_Hrd3p_Hrd1p_Usa1p_Der1p | YFL055W_misf_G4 -> YFL055W_misf_G5 | endoplasmic reticulum | - | - | -
YFL055W_cycle_accumulation | YFL055W_misf -> YFL055W_misf2 | endoplasmic reticulum | - | - | -
YFL055W_cycle_accumulation_sec_acc_Kar2p_complex: YFL055W cycle accumulation sec acc kar2p complex | 140 H2O + 140 ATP + YFL055W_misf2 -> 140 H+ + 140 phosphate + 140 ADP + YFL055W_misfolding_acc | endoplasmic reticulum | - | - | -
YFL055W_ERAD7C_sec_Dsk2p_Rad23p_Uba1p_complex: YFL055W ERAD sec Dsk2p Rad23p Uba1p complex | YFL055W_misf_G6 -> YFL055W_misfolding | cytoplasm | - | - | -
YFL055W_degradation_misfolding_c | YFL055W_misfolding -> YFL055W_subunit | cytoplasm | - | - | -
r_YFL055W_subunit_degradation | 725 H2O + 725 ATP + YFL055W_subunit -> 725 H+ + 725 phosphate + 21 L-glutamate + 7 L-methionine + 56 L-alanine + 8 L-glutamine + 725 ADP + 20 L-aspartate + 49 L-glycine + 22 L-arginine + 22 L-asparagine + 42 L-serine + 5 L-cysteine + 9 L-histidine + 50 L-isoleucine + 24 L-proline + 25 L-threonine + 12 L-tryptophan + 27 L-tyrosine + 59 L-leucine + 19 L-lysine + 35 L-phenylalanine + 47 L-valine | cytoplasm | - | - | -
YFL055W_COPII_TransM_ERGL1B_sec_Sec12p_Sar1p_Sec23p_Sec24p_Bet1p_Bos1p_complex: YFL055W_COPII_TransM_ERGL1B_sec_Sec12p_Sar1p_Sec23p_Sec24p_Bet1p_Bos1p_complex Pre budding complex forming for soluble proteins | H2O + GTP + YFL055W -> H+ + phosphate + GDP + YFL055W_COP_coated | endoplasmic reticulum | - | - | -
YFL055W_Mature: YFL055W Mature | YFL055W -> YFL055W_mature | Golgi | - | - | -
YFR019W_misfold_ERAD_sec_Kar2p_complex: YFR019W ERAD misfold sec Kar2p complex | 57 H2O + 57 ATP + YFR019W -> 57 H+ + 57 phosphate + 57 ADP + YFR019W_misf | endoplasmic reticulum | - | - | -
YFR019W_ERAD2B | YFR019W_misf -> YFR019W_misf_G1 | endoplasmic reticulum | - | - | -
YFR019W_ERAD3B: YFR019W_ER no real function3 | YFR019W_misf_G1 -> YFR019W_misf_G2 | endoplasmic reticulum | - | - | -
YFR019W_ERAD4B: YFR019W_ER no real function4 | YFR019W_misf_G2 -> YFR019W_misf_G3 | endoplasmic reticulum | - | - | -
YFR019W_ERAD5B: YFR019W_GPImisfoldII | YFR019W_misf_G3 -> YFR019W_misf_G4 | endoplasmic reticulum | - | - | -
YFR019W_ERADL_sec_Cue1p_Ubc6p_Ubc7p_Yos9p_Hrd1p_Hrd3p_Der1p_Usa1p_complex: YFR019W_Survaliancecplx formation of misfoled protein_Yos9p_Hrd3p_Hrd1p_Usa1p_Der1p | YFR019W_misf_G4 -> YFR019W_misf_G5 | endoplasmic reticulum | - | - | -
YFR019W_cycle_accumulation | YFR019W_misf -> YFR019W_misf2 | endoplasmic reticulum | - | - | -
YFR019W_cycle_accumulation_sec_acc_Kar2p_complex: YFR019W cycle accumulation sec acc kar2p complex | 570 H2O + 570 ATP + YFR019W_misf2 -> 570 H+ + 570 phosphate + 570 ADP + YFR019W_misfolding_acc | endoplasmic reticulum | - | - | -
YFR019W_ERAD7C_sec_Dsk2p_Rad23p_Uba1p_complex: YFR019W ERAD sec Dsk2p Rad23p Uba1p complex | YFR019W_misf_G6 -> YFR019W_misfolding | cytoplasm | - | - | -
YFR019W_degradation_misfolding_c | YFR019W_misfolding -> YFR019W_subunit | cytoplasm | - | - | -
r_YFR019W_subunit_degradation | 2961 H2O + 2961 ATP + YFR019W_subunit -> 2961 H+ + 2961 phosphate + 130 L-glutamate + 43 L-methionine + 93 L-alanine + 79 L-glutamine + 2961 ADP + 133 L-aspartate + 88 L-glycine + 106 L-arginine + 184 L-asparagine + 279 L-serine + 26 L-cysteine + 60 L-histidine + 140 L-isoleucine + 106 L-proline + 165 L-threonine + 18 L-tryptophan + 79 L-tyrosine + 190 L-leucine + 174 L-lysine + 83 L-phenylalanine + 103 L-valine | cytoplasm | - | - | -
YFR019W_COPII_normal_ERGL1A_sec_Sec12p_Sar1p_Sec23p_Sec24p_Erv29p_Bet1p_Bos1p_complex: YFR019W_s_COPII_normal_ERGL1A_sec_Sec12p_Sar1p_Sec23p_Sec24p_Erv29p_Bet1p_Bos1p_complex Pre budding complex forming for soluble proteins | H2O + GTP + YFR019W -> H+ + phosphate + GDP + YFR019W_COP_coated | endoplasmic reticulum | - | - | -
YFR019W_Mature: YFR019W Mature | YFR019W -> YFR019W_mature | Golgi | - | - | -
YFR033C_folding_m: YFR033C folding into m | YFR033C_peptide -> YFR033C_folding | mitochondrion | - | - | -
YFR033C_misfold_m: YFR033C Misfolding | YFR033C_folding -> YFR033C_misfolding | mitochondrion | - | - | -
YFR033C_degradation_misfolding_m: YFR033C Misfolding | YFR033C_misfolding -> YFR033C_subunit | mitochondrion | - | - | -
YGL001C_misfold_ERAD_sec_Kar2p_complex: YGL001C ERAD misfold sec Kar2p complex | 9 H2O + 9 ATP + YGL001C -> 9 H+ + 9 phosphate + 9 ADP + YGL001C_misf | endoplasmic reticulum | - | - | -
YGL001C_ERAD2B | YGL001C_misf -> YGL001C_misf_G1 | endoplasmic reticulum | - | - | -
YGL001C_ERAD3B: YGL001C_ER no real function3 | YGL001C_misf_G1 -> YGL001C_misf_G2 | endoplasmic reticulum | - | - | -
YGL001C_ERAD4B: YGL001C_ER no real function4 | YGL001C_misf_G2 -> YGL001C_misf_G3 | endoplasmic reticulum | - | - | -
YGL001C_ERAD5B: YGL001C_GPImisfoldII | YGL001C_misf_G3 -> YGL001C_misf_G4 | endoplasmic reticulum | - | - | -
YGL001C_ERADL_sec_Cue1p_Ubc6p_Ubc7p_Yos9p_Hrd1p_Hrd3p_Der1p_Usa1p_complex: YGL001C_Survaliancecplx formation of misfoled protein_Yos9p_Hrd3p_Hrd1p_Usa1p_Der1p | YGL001C_misf_G4 -> YGL001C_misf_G5 | endoplasmic reticulum | - | - | -
YGL001C_cycle_accumulation | YGL001C_misf -> YGL001C_misf2 | endoplasmic reticulum | - | - | -
YGL001C_cycle_accumulation_sec_acc_Kar2p_complex: YGL001C cycle accumulation sec acc kar2p complex | 90 H2O + 90 ATP + YGL001C_misf2 -> 90 H+ + 90 phosphate + 90 ADP + YGL001C_misfolding_acc | endoplasmic reticulum | - | - | -
YGL001C_ERAD7C_sec_Dsk2p_Rad23p_Uba1p_complex: YGL001C ERAD sec Dsk2p Rad23p Uba1p complex | YGL001C_misf_G6 -> YGL001C_misfolding | cytoplasm | - | - | -
YGL001C_degradation_misfolding_c | YGL001C_misfolding -> YGL001C_subunit | cytoplasm | - | - | -
r_YGL001C_subunit_degradation | 453 H2O + 453 ATP + YGL001C_subunit -> 453 H+ + 453 phosphate + 13 L-glutamate + 9 L-methionine + 27 L-alanine + 10 L-glutamine + 453 ADP + 28 L-aspartate + 26 L-glycine + 11 L-arginine + 20 L-asparagine + 15 L-serine + 5 L-cysteine + 10 L-histidine + 26 L-isoleucine + 19 L-proline + 18 L-threonine + 6 L-tryptophan + 10 L-tyrosine + 26 L-leucine + 26 L-lysine + 16 L-phenylalanine + 29 L-valine | cytoplasm | - | - | -
YGL001C_COPII_normal_ERGL1A_sec_Sec12p_Sar1p_Sec23p_Sec24p_Erv29p_Bet1p_Bos1p_complex: YGL001C_s_COPII_normal_ERGL1A_sec_Sec12p_Sar1p_Sec23p_Sec24p_Erv29p_Bet1p_Bos1p_complex Pre budding complex forming for soluble proteins | H2O + GTP + YGL001C -> H+ + phosphate + GDP + YGL001C_COP_coated | endoplasmic reticulum | - | - | -
YGL001C_Mature: YGL001C Mature | YGL001C -> YGL001C_mature | Golgi | - | - | -
YGL006W_misfold_ERAD_sec_Kar2p_complex: YGL006W ERAD misfold sec Kar2p complex | 29 H2O + 29 ATP + YGL006W -> 29 H+ + 29 phosphate + 29 ADP + YGL006W_misf | endoplasmic reticulum | - | - | -
YGL006W_ERAD2B | YGL006W_misf -> YGL006W_misf_G1 | endoplasmic reticulum | - | - | -
YGL006W_ERAD3B: YGL006W_ER no real function3 | YGL006W_misf_G1 -> YGL006W_misf_G2 | endoplasmic reticulum | - | - | -
YGL006W_ERAD4B: YGL006W_ER no real function4 | YGL006W_misf_G2 -> YGL006W_misf_G3 | endoplasmic reticulum | - | - | -
YGL006W_ERAD5B: YGL006W_GPImisfoldII | YGL006W_misf_G3 -> YGL006W_misf_G4 | endoplasmic reticulum | - | - | -
YGL006W_ERADL_sec_Cue1p_Ubc6p_Ubc7p_Yos9p_Hrd1p_Hrd3p_Der1p_Usa1p_complex: YGL006W_Survaliancecplx formation of misfoled protein_Yos9p_Hrd3p_Hrd1p_Usa1p_Der1p | YGL006W_misf_G4 -> YGL006W_misf_G5 | endoplasmic reticulum | - | - | -
YGL006W_cycle_accumulation | YGL006W_misf -> YGL006W_misf2 | endoplasmic reticulum | - | - | -
YGL006W_cycle_accumulation_sec_acc_Kar2p_complex: YGL006W cycle accumulation sec acc kar2p complex | 290 H2O + 290 ATP + YGL006W_misf2 -> 290 H+ + 290 phosphate + 290 ADP + YGL006W_misfolding_acc | endoplasmic reticulum | - | - | -
YGL006W_ERAD7C_sec_Dsk2p_Rad23p_Uba1p_complex: YGL006W ERAD sec Dsk2p Rad23p Uba1p complex | YGL006W_misf_G6 -> YGL006W_misfolding | cytoplasm | - | - | -
YGL006W_degradation_misfolding_c | YGL006W_misfolding -> YGL006W_subunit | cytoplasm | - | - | -
r_YGL006W_subunit_degradation | 1524 H2O + 1524 ATP + YGL006W_subunit -> 1524 H+ + 1524 phosphate + 64 L-glutamate + 29 L-methionine + 76 L-alanine + 43 L-glutamine + 1524 ADP + 73 L-aspartate + 66 L-glycine + 54 L-arginine + 73 L-asparagine + 102 L-serine + 17 L-cysteine + 13 L-histidine + 80 L-isoleucine + 39 L-proline + 62 L-threonine + 11 L-tryptophan + 25 L-tyrosine + 119 L-leucine + 83 L-lysine + 61 L-phenylalanine + 84 L-valine | cytoplasm | - | - | -
YGL006W_COPII_TransM_ERGL1B_sec_Sec12p_Sar1p_Sec23p_Sec24p_Bet1p_Bos1p_complex: YGL006W_COPII_TransM_ERGL1B_sec_Sec12p_Sar1p_Sec23p_Sec24p_Bet1p_Bos1p_complex Pre budding complex forming for soluble proteins | H2O + GTP + YGL006W -> H+ + phosphate + GDP + YGL006W_COP_coated | endoplasmic reticulum | - | - | -
YGL006W_Mature: YGL006W Mature | YGL006W -> YGL006W_mature | Golgi | - | - | -
YGL008C_misfold_ERAD_sec_Kar2p_complex: YGL008C ERAD misfold sec Kar2p complex | 23 H2O + 23 ATP + YGL008C -> 23 H+ + 23 phosphate + 23 ADP + YGL008C_misf | endoplasmic reticulum | - | - | -
YGL008C_ERAD2B | YGL008C_misf -> YGL008C_misf_G1 | endoplasmic reticulum | - | - | -
YGL008C_ERAD3B: YGL008C_ER no real function3 | YGL008C_misf_G1 -> YGL008C_misf_G2 | endoplasmic reticulum | - | - | -
YGL008C_ERAD4B: YGL008C_ER no real function4 | YGL008C_misf_G2 -> YGL008C_misf_G3 | endoplasmic reticulum | - | - | -
YGL008C_ERAD5B: YGL008C_GPImisfoldII | YGL008C_misf_G3 -> YGL008C_misf_G4 | endoplasmic reticulum | - | - | -
YGL008C_ERADL_sec_Cue1p_Ubc6p_Ubc7p_Yos9p_Hrd1p_Hrd3p_Der1p_Usa1p_complex: YGL008C_Survaliancecplx formation of misfoled protein_Yos9p_Hrd3p_Hrd1p_Usa1p_Der1p | YGL008C_misf_G4 -> YGL008C_misf_G5 | endoplasmic reticulum | - | - | -
YGL008C_cycle_accumulation | YGL008C_misf -> YGL008C_misf2 | endoplasmic reticulum | - | - | -
YGL008C_cycle_accumulation_sec_acc_Kar2p_complex: YGL008C cycle accumulation sec acc kar2p complex | 230 H2O + 230 ATP + YGL008C_misf2 -> 230 H+ + 230 phosphate + 230 ADP + YGL008C_misfolding_acc | endoplasmic reticulum | - | - | -
YGL008C_ERAD7C_sec_Dsk2p_Rad23p_Uba1p_complex: YGL008C ERAD sec Dsk2p Rad23p Uba1p complex | YGL008C_misf_G6 -> YGL008C_misfolding | cytoplasm | - | - | -
YGL008C_degradation_misfolding_c | YGL008C_misfolding -> YGL008C_subunit | cytoplasm | - | - | -
r_YGL008C_subunit_degradation | 1193 H2O + 1193 ATP + YGL008C_subunit -> 1193 H+ + 1193 phosphate + 54 L-glutamate + 25 L-methionine + 90 L-alanine + 27 L-glutamine + 1193 ADP + 59 L-aspartate + 76 L-glycine + 33 L-arginine + 26 L-asparagine + 59 L-serine + 9 L-cysteine + 14 L-histidine + 64 L-isoleucine + 36 L-proline + 57 L-threonine + 15 L-tryptophan + 22 L-tyrosine + 86 L-leucine + 48 L-lysine + 38 L-phenylalanine + 81 L-valine | cytoplasm | - | - | -
YGL008C_COPII_TransM_ERGL1B_sec_Sec12p_Sar1p_Sec23p_Sec24p_Bet1p_Bos1p_complex: YGL008C_COPII_TransM_ERGL1B_sec_Sec12p_Sar1p_Sec23p_Sec24p_Bet1p_Bos1p_complex Pre budding complex forming for soluble proteins | H2O + GTP + YGL008C -> H+ + phosphate + GDP + YGL008C_COP_coated | endoplasmic reticulum | - | - | -
YGL008C_Mature: YGL008C Mature | YGL008C -> YGL008C_mature | Golgi | - | - | -
YGL012W_misfold_ERAD_sec_Kar2p_complex: YGL012W ERAD misfold sec Kar2p complex | 12 H2O + 12 ATP + YGL012W -> 12 H+ + 12 phosphate + 12 ADP + YGL012W_misf | endoplasmic reticulum | - | - | -
YGL012W_ERAD2B | YGL012W_misf -> YGL012W_misf_G1 | endoplasmic reticulum | - | - | -
YGL012W_ERAD3B: YGL012W_ER no real function3 | YGL012W_misf_G1 -> YGL012W_misf_G2 | endoplasmic reticulum | - | - | -
YGL012W_ERAD4B: YGL012W_ER no real function4 | YGL012W_misf_G2 -> YGL012W_misf_G3 | endoplasmic reticulum | - | - | -
YGL012W_ERAD5B: YGL012W_GPImisfoldII | YGL012W_misf_G3 -> YGL012W_misf_G4 | endoplasmic reticulum | - | - | -
YGL012W_ERADM_sec_Cue1p_Ubc6p_Ubc7p_Hrd1p_Hrd3p_Der1p_complex: YGL012W sec Cue1p Ubc6p Ubc7p Hrd1p Hrd3p Der1p complex | YGL012W_misf_G4 -> YGL012W_misf_G5 | endoplasmic reticulum | - | - | -
YGL012W_ERADM2_sec_Cue1p_Ubc6p_Ubc7p_Doa10p_complex | YGL012W_misf_G4 -> YGL012W_misf_G5 | endoplasmic reticulum | - | - | -
YGL012W_cycle_accumulation | YGL012W_misf -> YGL012W_misf2 | endoplasmic reticulum | - | - | -
YGL012W_cycle_accumulation_sec_acc_Kar2p_complex: YGL012W cycle accumulation sec acc kar2p complex | 120 H2O + 120 ATP + YGL012W_misf2 -> 120 H+ + 120 phosphate + 120 ADP + YGL012W_misfolding_acc | endoplasmic reticulum | - | - | -
YGL012W_ERAD7C_sec_Dsk2p_Rad23p_Uba1p_complex: YGL012W ERAD sec Dsk2p Rad23p Uba1p complex | YGL012W_misf_G6 -> YGL012W_misfolding | cytoplasm | - | - | -
YGL012W_degradation_misfolding_c | YGL012W_misfolding -> YGL012W_subunit | cytoplasm | - | - | -
r_YGL012W_subunit_degradation | 614 H2O + 614 ATP + YGL012W_subunit -> 614 H+ + 614 phosphate + 17 L-glutamate + 16 L-methionine + 24 L-alanine + 15 L-glutamine + 614 ADP + 15 L-aspartate + 30 L-glycine + 12 L-arginine + 16 L-asparagine + 16 L-serine + 12 L-cysteine + 15 L-histidine + 28 L-isoleucine + 23 L-proline + 29 L-threonine + 20 L-tryptophan + 38 L-tyrosine + 52 L-leucine + 30 L-lysine + 39 L-phenylalanine + 27 L-valine | cytoplasm | - | - | -
YGL012W_COPII_TransM_ERGL1B_sec_Sec12p_Sar1p_Sec23p_Sec24p_Bet1p_Bos1p_complex: YGL012W_COPII_TransM_ERGL1B_sec_Sec12p_Sar1p_Sec23p_Sec24p_Bet1p_Bos1p_complex Pre budding complex forming for soluble proteins | H2O + GTP + YGL012W -> H+ + phosphate + GDP + YGL012W_COP_coated | endoplasmic reticulum | - | - | -
YGL012W_Mature: YGL012W Mature | YGL012W -> YGL012W_mature | Golgi | - | - | -
YGL012W_GLER3_Final_demand: YGL012W_mature_GLER3_final demand | YGL012W_mature -> YGL012W_folding | endoplasmic reticulum | - | - | -
YGL022W_degradation_misfolding_c | YGL022W_misfolding -> YGL022W_subunit | cytoplasm | - | - | -
r_YGL022W_subunit_degradation | 906 H2O + 906 ATP + YGL022W_subunit -> 906 H+ + 906 phosphate + 24 L-glutamate + 22 L-methionine + 59 L-alanine + 13 L-glutamine + 906 ADP + 37 L-aspartate + 45 L-glycine + 31 L-arginine + 19 L-asparagine + 48 L-serine + 4 L-cysteine + 12 L-histidine + 55 L-isoleucine + 26 L-proline + 42 L-threonine + 21 L-tryptophan + 37 L-tyrosine + 69 L-leucine + 31 L-lysine + 51 L-phenylalanine + 52 L-valine | cytoplasm | - | - | -
YGL022W_GLNG_Golgi_N_linked_glycosylation_I_sec_Och1p_complex: YGL022W M8 GLNG Golgi N linked glycosylation I sec Och1p complex | 3 GDP-alpha-D-mannose + YGL022W_M8 -> 3 GDP + YGL022W_M8_GNG_G1 | Golgi | - | - | -
YGL022W_GLNG_Golgi_N_linked_glycosylation_II_sec_MPOLI_complex: YGL022W M8 GLNG Golgi N linked glycosylation II sec MPOLI complex | 27 GDP-alpha-D-mannose + YGL022W_M8_GNG_G1 -> 27 GDP + YGL022W_M8_GNG_G2 | Golgi | - | - | -
YGL022W_GLNG_Golgi_N_linked_glycosylation_III_sec_MPoLII_complex: YGL022W M8 GLNG Golgi N linked glycosylation III sec MPoLII complex | 90 GDP-alpha-D-mannose + YGL022W_M8_GNG_G2 -> 90 GDP + YGL022W_M8_GNG_G3 | Golgi | - | - | -
YGL022W_GLNG_Golgi_N_linked_glycosylation_II_sec_Mnn1p_Mnn2p_Mnn5p_complex: YGL022W M8 GLNG Golgi N linked glycosylation II sec Mnn1p Mnn2p Mnn5p complex | 3 GDP-alpha-D-mannose + YGL022W_M8_GNG_G3 -> 3 GDP + YGL022W_M8_GNG_G4 | Golgi | - | - | -
YGL022W_Mature: YGL022W_M8_GNG_G4 Mature | YGL022W_M8_GNG_G4 -> YGL022W_M8_GNG_G4_mature | Golgi | - | - | -
YGL022W_GLER3_Final_demand: YGL022W_M8_GNG_G4_mature_GLER3_final demand | YGL022W_mature -> YGL022W_folding | endoplasmic reticulum | - | - | -
sec_OSTC_complex_formation | YGL022W_folding [endoplasmic reticulum] + YJL002C_folding [endoplasmic reticulum membrane] + YEL002C_folding [endoplasmic reticulum membrane] + YOR085W_folding [endoplasmic reticulum membrane] + YML019W_folding [endoplasmic reticulum membrane] + YMR149W_folding [endoplasmic reticulum membrane] + YOR103C_folding [endoplasmic reticulum] + YGL226C_A_folding [endoplasmic reticulum] + YDL232W_folding [endoplasmic reticulum membrane] -> sec_OSTC_complex [endoplasmic reticulum membrane] | several | - | - | -
YGL026C_folding_n: YGL026C folding into n | YGL026C_peptide -> YGL026C_folding | nucleus | - | - | -
YGL026C_misfold_n: YGL026C Misfolding | YGL026C_folding -> YGL026C_misfolding | nucleus | - | - | -
YGL026C_degradation_misfolding_n: YGL026C Misfolding | YGL026C_misfolding -> YGL026C_subunit | nucleus | - | - | -
YGL027C_degradation_misfolding_c | YGL027C_misfolding -> YGL027C_subunit | cytoplasm | - | - | -
r_YGL027C_subunit_degradation | 1055 H2O + 1055 ATP + YGL027C_subunit -> 1055 H+ + 1055 phosphate + 71 L-glutamate + 18 L-methionine + 36 L-alanine + 32 L-glutamine + 1055 ADP + 52 L-aspartate + 50 L-glycine + 33 L-arginine + 48 L-asparagine + 57 L-serine + 8 L-cysteine + 18 L-histidine + 49 L-isoleucine + 37 L-proline + 34 L-threonine + 18 L-tryptophan + 41 L-tyrosine + 74 L-leucine + 48 L-lysine + 47 L-phenylalanine + 42 L-valine | cytoplasm | - | - | -
YGL027C_GLNG_Golgi_N_linked_glycosylation_I_sec_Och1p_complex: YGL027C M8 GLNG Golgi N linked glycosylation I sec Och1p complex | 4 GDP-alpha-D-mannose + YGL027C_M8 -> 4 GDP + YGL027C_M8_GNG_G1 | Golgi | - | - | -
YGL027C_GLNG_Golgi_N_linked_glycosylation_II_sec_MPOLI_complex: YGL027C M8 GLNG Golgi N linked glycosylation II sec MPOLI complex | 36 GDP-alpha-D-mannose + YGL027C_M8_GNG_G1 -> 36 GDP + YGL027C_M8_GNG_G2 | Golgi | - | - | -
YGL027C_GLNG_Golgi_N_linked_glycosylation_III_sec_MPoLII_complex: YGL027C M8 GLNG Golgi N linked glycosylation III sec MPoLII complex | 120 GDP-alpha-D-mannose + YGL027C_M8_GNG_G2 -> 120 GDP + YGL027C_M8_GNG_G3 | Golgi | - | - | -
YGL027C_GLNG_Golgi_N_linked_glycosylation_II_sec_Mnn1p_Mnn2p_Mnn5p_complex: YGL027C M8 GLNG Golgi N linked glycosylation II sec Mnn1p Mnn2p Mnn5p complex | 4 GDP-alpha-D-mannose + YGL027C_M8_GNG_G3 -> 4 GDP + YGL027C_M8_GNG_G4 | Golgi | - | - | -
YGL027C_Mature: YGL027C_M8_GNG_G4 Mature | YGL027C_M8_GNG_G4 -> YGL027C_M8_GNG_G4_mature | Golgi | - | - | -
YGL038C_degradation_misfolding_c | YGL038C_misfolding -> YGL038C_subunit | cytoplasm | - | - | -
r_YGL038C_subunit_degradation | 596 H2O + 596 ATP + YGL038C_subunit -> 596 H+ + 596 phosphate + 18 L-glutamate + 12 L-methionine + 18 L-alanine + 21 L-glutamine + 596 ADP + 38 L-aspartate + 17 L-glycine + 16 L-arginine + 31 L-asparagine + 48 L-serine + L-cysteine + 10 L-histidine + 33 L-isoleucine + 30 L-proline + 20 L-threonine + 11 L-tryptophan + 18 L-tyrosine + 42 L-leucine + 35 L-lysine + 22 L-phenylalanine + 19 L-valine | cytoplasm | - | - | -
YGL038C_GLNG_Golgi_N_linked_glycosylation_I_sec_Och1p_complex: YGL038C M8 GLNG Golgi N linked glycosylation I sec Och1p complex | 4 GDP-alpha-D-mannose + YGL038C_M8 -> 4 GDP + YGL038C_M8_GNG_G1 | Golgi | - | - | -
YGL038C_GLNG_Golgi_N_linked_glycosylation_II_sec_MPOLI_complex: YGL038C M8 GLNG Golgi N linked glycosylation II sec MPOLI complex | 36 GDP-alpha-D-mannose + YGL038C_M8_GNG_G1 -> 36 GDP + YGL038C_M8_GNG_G2 | Golgi | - | - | -
YGL038C_GLNG_Golgi_N_linked_glycosylation_III_sec_MPoLII_complex: YGL038C M8 GLNG Golgi N linked glycosylation III sec MPoLII complex | 120 GDP-alpha-D-mannose + YGL038C_M8_GNG_G2 -> 120 GDP + YGL038C_M8_GNG_G3 | Golgi | - | - | -
YGL038C_GLNG_Golgi_N_linked_glycosylation_II_sec_Mnn1p_Mnn2p_Mnn5p_complex: YGL038C M8 GLNG Golgi N linked glycosylation II sec Mnn1p Mnn2p Mnn5p complex | 4 GDP-alpha-D-mannose + YGL038C_M8_GNG_G3 -> 4 GDP + YGL038C_M8_GNG_G4 | Golgi | - | - | -
YGL038C_Mature: YGL038C_M8_GNG_G4 Mature | YGL038C_M8_GNG_G4 -> YGL038C_M8_GNG_G4_mature | Golgi | - | - | -
YGL040C_folding_n: YGL040C folding into n | YGL040C_peptide -> YGL040C_folding | nucleus | - | - | -
YGL040C_misfold_n: YGL040C Misfolding | YGL040C_folding -> YGL040C_misfolding | nucleus | - | - | -
YGL040C_degradation_misfolding_n: YGL040C Misfolding | YGL040C_misfolding -> YGL040C_subunit | nucleus | - | - | -
YGL047W_misfold_ERAD_sec_Kar2p_complex: YGL047W ERAD misfold sec Kar2p complex | 5 H2O + 5 ATP + YGL047W -> 5 H+ + 5 phosphate + 5 ADP + YGL047W_misf | endoplasmic reticulum | - | - | -
YGL047W_ERAD2B | YGL047W_misf -> YGL047W_misf_G1 | endoplasmic reticulum | - | - | -
YGL047W_ERAD3B: YGL047W_ER no real function3 | YGL047W_misf_G1 -> YGL047W_misf_G2 | endoplasmic reticulum | - | - | -
YGL047W_ERAD4B: YGL047W_ER no real function4 | YGL047W_misf_G2 -> YGL047W_misf_G3 | endoplasmic reticulum | - | - | -
YGL047W_ERAD5B: YGL047W_GPImisfoldII | YGL047W_misf_G3 -> YGL047W_misf_G4 | endoplasmic reticulum | - | - | -
YGL047W_ERADL_sec_Cue1p_Ubc6p_Ubc7p_Yos9p_Hrd1p_Hrd3p_Der1p_Usa1p_complex: YGL047W_Survaliancecplx formation of misfoled protein_Yos9p_Hrd3p_Hrd1p_Usa1p_Der1p | YGL047W_misf_G4 -> YGL047W_misf_G5 | endoplasmic reticulum | - | - | -
YGL047W_cycle_accumulation | YGL047W_misf -> YGL047W_misf2 | endoplasmic reticulum | - | - | -
YGL047W_cycle_accumulation_sec_acc_Kar2p_complex: YGL047W cycle accumulation sec acc kar2p complex | 50 H2O + 50 ATP + YGL047W_misf2 -> 50 H+ + 50 phosphate + 50 ADP + YGL047W_misfolding_acc | endoplasmic reticulum | - | - | -
YGL047W_ERAD7C_sec_Dsk2p_Rad23p_Uba1p_complex: YGL047W ERAD sec Dsk2p Rad23p Uba1p complex | YGL047W_misf_G6 -> YGL047W_misfolding | cytoplasm | - | - | -
YGL047W_degradation_misfolding_c | YGL047W_misfolding -> YGL047W_subunit | cytoplasm | - | - | -
r_YGL047W_subunit_degradation | 262 H2O + 262 ATP + YGL047W_subunit -> 262 H+ + 262 phosphate + 13 L-glutamate + 5 L-methionine + 8 L-alanine + 13 L-glutamine + 262 ADP + 10 L-aspartate + 15 L-glycine + 9 L-arginine + 6 L-asparagine + 17 L-serine + 6 L-cysteine + 4 L-histidine + 16 L-isoleucine + 8 L-proline + 9 L-threonine + L-tryptophan + 6 L-tyrosine + 20 L-leucine + 10 L-lysine + 12 L-phenylalanine + 15 L-valine | cytoplasm | - | - | -
YGL047W_COPII_normal_ERGL1A_sec_Sec12p_Sar1p_Sec23p_Sec24p_Erv29p_Bet1p_Bos1p_complex: YGL047W_s_COPII_normal_ERGL1A_sec_Sec12p_Sar1p_Sec23p_Sec24p_Erv29p_Bet1p_Bos1p_complex Pre budding complex forming for soluble proteins | H2O + GTP + YGL047W -> H+ + phosphate + GDP + YGL047W_COP_coated | endoplasmic reticulum | - | - | -
YGL047W_Mature: YGL047W Mature | YGL047W -> YGL047W_mature | Golgi | - | - | -
YGL047W_GLER3_Final_demand: YGL047W_mature_GLER3_final demand | YGL047W_mature -> YGL047W_folding | endoplasmic reticulum | - | - | -
YGL055W_misfold_ERAD_sec_Kar2p_complex: YGL055W ERAD misfold sec Kar2p complex | 13 H2O + 13 ATP + YGL055W -> 13 H+ + 13 phosphate + 13 ADP + YGL055W_misf | endoplasmic reticulum | - | - | -
YGL055W_ERAD2B | YGL055W_misf -> YGL055W_misf_G1 | endoplasmic reticulum | - | - | -
YGL055W_ERAD3B: YGL055W_ER no real function3 | YGL055W_misf_G1 -> YGL055W_misf_G2 | endoplasmic reticulum | - | - | -
YGL055W_ERAD4B: YGL055W_ER no real function4 | YGL055W_misf_G2 -> YGL055W_misf_G3 | endoplasmic reticulum | - | - | -
YGL055W_ERAD5B: YGL055W_GPImisfoldII | YGL055W_misf_G3 -> YGL055W_misf_G4 | endoplasmic reticulum | - | - | -
YGL055W_ERADM_sec_Cue1p_Ubc6p_Ubc7p_Hrd1p_Hrd3p_Der1p_complex: YGL055W sec Cue1p Ubc6p Ubc7p Hrd1p Hrd3p Der1p complex | YGL055W_misf_G4 -> YGL055W_misf_G5 | endoplasmic reticulum | - | - | -
YGL055W_ERADM2_sec_Cue1p_Ubc6p_Ubc7p_Doa10p_complex | YGL055W_misf_G4 -> YGL055W_misf_G5 | endoplasmic reticulum | - | - | -